Pathway: Biosynthesis of cofactors - Prochlorococcus marinus NATL1A (part 2 of 2)
KEGG pathway pme01240
Organism: Prochlorococcus marinus NATL1A (Prokaryotes > Bacteria > Cyanobacteriota > Prochlorococcus)
The steps and any description are KEGG's general ones. This genome's genes are matched to them by orthology.

## Riboflavin biosynthesis, plants and bacteria, GTP => riboflavin/FMN/FAD (module M00125, partly present)
Step 2: 2,5-Diamino-6-(5-phospho-D-ribosylamino)pyrimidin-4(3H)-one => 5-Amino-6-(5'-phosphoribosylamino)uracil. 2,5-Diamino-6-(5-phospho-D-ribosylamino)pyrimidin-4(3H)-one + H2O <=> 5-Amino-6-(5'-phosphoribosylamino)uracil + Ammonia (R03459, EC 3.5.4.26). Catalysed by diaminohydroxyphosphoribosylaminopyrimidine deaminase / 5-amino-6-(5-phosphoribosylamino)uracil reductase: NATL1_16841.
Step 3: 5-Amino-6-(5'-phosphoribosylamino)uracil => 5-Amino-6-(5'-phospho-D-ribitylamino)uracil. 5-Amino-6-(5'-phospho-D-ribitylamino)uracil + NADP+ <=> 5-Amino-6-(5'-phosphoribosylamino)uracil + NADPH + H+ (R03458, EC 1.1.1.193). Catalysed by diaminohydroxyphosphoribosylaminopyrimidine deaminase / 5-amino-6-(5-phosphoribosylamino)uracil reductase: NATL1_16841.
Step 4: 5-Amino-6-(5'-phospho-D-ribitylamino)uracil => 5-Amino-6-(1-D-ribitylamino)uracil. Reaction R07280. No gene is listed for this step.
Step 5: New starting compound: D-Ribulose 5-phosphate => L-3,4-Dihydroxybutan-2-one 4-phosphate. D-Ribulose 5-phosphate <=> L-3,4-Dihydroxybutan-2-one 4-phosphate + Formate (R07281, EC 4.1.99.12). Catalysed by 3,4-dihydroxy 2-butanone 4-phosphate synthase / GTP cyclohydrolase II: ribB.
Step 6: 5-Amino-6-(1-D-ribitylamino)uracil + L-3,4-Dihydroxybutan-2-one 4-phosphate => 6,7-Dimethyl-8-(D-ribityl)lumazine. 5-Amino-6-(1-D-ribitylamino)uracil + L-3,4-Dihydroxybutan-2-one 4-phosphate <=> 6,7-Dimethyl-8-(D-ribityl)lumazine + 2 H2O + Orthophosphate (R04457, EC 2.5.1.78). Catalysed by 6,7-dimethyl-8-ribityllumazine synthase: ribH (NATL1_21111).
Step 7: 6,7-Dimethyl-8-(D-ribityl)lumazine => Riboflavin. 2 6,7-Dimethyl-8-(D-ribityl)lumazine <=> Riboflavin + 5-Amino-6-(1-D-ribitylamino)uracil (R00066, EC 2.5.1.9). Catalysed by riboflavin synthase: ribE (NATL1_04961).
Step 8: Riboflavin => FMN. ATP + Riboflavin <=> ADP + FMN (R00549, EC 2.7.1.26). Catalysed by riboflavin kinase / FMN adenylyltransferase: ribF (NATL1_16921).
Step 9: FMN => FAD. ATP + FMN <=> Diphosphate + FAD (R00161, EC 2.7.7.2). Catalysed by riboflavin kinase / FMN adenylyltransferase: ribF.

## Cobalamin biosynthesis, cobyrinate a,c-diamide => cobalamin (module M00122, partly present)
Step 1: Cob(II)yrinate a,c diamide => Adenosyl cobyrinate a,c diamide. 2 ATP + 2 Cob(II)yrinate a,c diamide + [Reduced NADPH---hemoprotein reductase] <=> 2 Triphosphate + 2 Adenosyl cobyrinate a,c diamide + [Oxidized NADPH---hemoprotein reductase] (R12184, EC 2.5.1.17). Catalysed by cob(I)alamin adenosyltransferase: NATL1_03231; cob(I)alamin adenosyltransferase: cobO (NATL1_05801), NATL1_20161.
Step 2: Adenosyl cobyrinate a,c diamide => Adenosyl cobyrinate hexaamide. Adenosyl cobyrinate a,c diamide + 4 L-Glutamine + 4 ATP + 4 H2O <=> Adenosyl cobyrinate hexaamide + 4 L-Glutamate + 4 Orthophosphate + 4 ADP (R05225, EC 6.3.5.10). Catalysed by adenosylcobyric acid synthase: cobQ (NATL1_16121).
Step 3: Adenosyl cobyrinate hexaamide => Adenosyl cobinamide. ATP + Adenosyl cobyrinate hexaamide + (R)-1-Aminopropan-2-ol <=> ADP + Orthophosphate + Adenosyl cobinamide (R07302, EC 6.3.1.10). Catalysed by adenosylcobinamide-phosphate synthase: cbiB (NATL1_17371).
Step 4: Adenosyl cobinamide => Adenosyl cobinamide phosphate. Adenosyl cobinamide + ATP <=> Adenosyl cobinamide phosphate + ADP (R05221, EC 2.7.1.156). Catalysed by adenosylcobinamide kinase / adenosylcobinamide-phosphate guanylyltransferase: cobU (NATL1_10181). Alternatively: Adenosyl cobinamide + GTP <=> Adenosyl cobinamide phosphate + GDP (R06558, EC 2.7.1.156). Catalysed by adenosylcobinamide kinase / adenosylcobinamide-phosphate guanylyltransferase: cobU.
Alternative to steps 3-4: Adenosyl cobyrinate hexaamide => Adenosyl cobinamide phosphate. Adenosyl cobyrinate hexaamide + D-1-Aminopropan-2-ol O-phosphate + ATP <=> Adenosyl cobinamide phosphate + ADP + Orthophosphate (R06529, EC 6.3.1.10). Catalysed by adenosylcobinamide-phosphate synthase: cbiB.
Step 5: Adenosyl cobinamide phosphate => Adenosine-GDP-cobinamide. Adenosyl cobinamide phosphate + GTP <=> Adenosine-GDP-cobinamide + Diphosphate (R05222, EC 2.7.7.62). Catalysed by adenosylcobinamide kinase / adenosylcobinamide-phosphate guanylyltransferase: cobU.
Step 6: New starting compound: Dimethylbenzimidazole => N1-(5-Phospho-alpha-D-ribosyl)-5,6-dimethylbenzimidazole. Reaction R04148. No gene is listed for this step.
Step 7: N1-(5-Phospho-alpha-D-ribosyl)-5,6-dimethylbenzimidazole => alpha-Ribazole. Reaction R04594. No gene is listed for this step.
Step 8: Adenosine-GDP-cobinamide + alpha-Ribazole => Cobamide coenzyme. Cobamide coenzyme + GMP <=> Adenosine-GDP-cobinamide + alpha-Ribazole (R05223, EC 2.7.8.26). Catalysed by adenosylcobinamide-GDP ribazoletransferase: cobS (NATL1_03491).

## De novo pyrimidine biosynthesis, glutamine (+ PRPP) => UMP (module M00051, partly present)
Step 1: L-Glutamine => Carbamoyl phosphate. 2 ATP + L-Glutamine + HCO3- + H2O <=> 2 ADP + Orthophosphate + L-Glutamate + Carbamoyl phosphate (R00575, EC 6.3.5.5). Catalysed by carbamoyl-phosphate synthase large subunit: carB (NATL1_08931); carbamoyl-phosphate synthase small subunit: carA (NATL1_09281).
Step 2: Carbamoyl phosphate => N-Carbamoyl-L-aspartate. Carbamoyl phosphate + L-Aspartate <=> Orthophosphate + N-Carbamoyl-L-aspartate (R01397, EC 2.1.3.2). Catalysed by aspartate carbamoyltransferase catalytic subunit: pyrB (NATL1_03121).
Step 3: N-Carbamoyl-L-aspartate => (S)-Dihydroorotate. (S)-Dihydroorotate + H2O <=> N-Carbamoyl-L-aspartate (R01993, EC 3.5.2.3). Catalysed by dihydroorotase: NATL1_06241.
Step 4: (S)-Dihydroorotate => Orotate. (S)-Dihydroorotate + Quinone <=> Orotate + Hydroquinone (R01868, EC 1.3.5.2). Catalysed by dihydroorotate dehydrogenase: pyrD (NATL1_02751).
Step 5: Orotate + 5-Phospho-alpha-D-ribose 1-diphosphate => Orotidine 5'-phosphate. Orotidine 5'-phosphate + Diphosphate <=> Orotate + 5-Phospho-alpha-D-ribose 1-diphosphate (R01870, EC 2.4.2.10). Catalysed by orotate phosphoribosyltransferase: pyrE (NATL1_03551).
Step 6: Orotidine 5'-phosphate => UMP. Orotidine 5'-phosphate <=> UMP + CO2 (R00965, EC 4.1.1.23). Catalysed by orotidine-5'-phosphate decarboxylase: pyrF (NATL1_17551).

## Thiamine biosynthesis, prokaryotes, AIR (+ DXP/glycine) => TMP/TPP (module M00895, partly present)
Step 1: Sulfur-carrier protein => Adenylyl-[sulfur-carrier protein]. Reaction R07459. No gene is listed for this step.
Step 2: Adenylyl-[sulfur-carrier protein] => Thiocarboxy-[sulfur-carrier protein]. Reaction R07461. No gene is listed for this step.
Step 3: New starting compound: Glycine => Iminoglycine. Glycine + Oxygen <=> Iminoglycine + Hydrogen peroxide (R07463, EC 1.4.3.19). Catalysed by glycine oxidase: dadA (NATL1_00611).
Step 4: 1-Deoxy-D-xylulose 5-phosphate + Iminoglycine + Thiocarboxy-[sulfur-carrier protein] => 2-[(2R,5Z)-2-Carboxy-4-methylthiazol-5(2H)-ylidene]ethyl phosphate. 1-Deoxy-D-xylulose 5-phosphate + Iminoglycine + Thiocarboxy-[sulfur-carrier protein] <=> 2-[(2R,5Z)-2-Carboxy-4-methylthiazol-5(2H)-ylidene]ethyl phosphate + Sulfur-carrier protein + 2 H2O (R10247, EC 2.8.1.10). Catalysed by thiazole synthase: thiG (NATL1_21331).
Step 5: 2-[(2R,5Z)-2-Carboxy-4-methylthiazol-5(2H)-ylidene]ethyl phosphate => 2-(2-Carboxy-4-methylthiazol-5-yl)ethyl phosphate. Reaction R09977. No gene is listed for this step.
Step 6: New starting compound: Aminoimidazole ribotide => 4-Amino-2-methyl-5-(phosphooxymethyl)pyrimidine. Aminoimidazole ribotide + S-Adenosyl-L-methionine <=> 4-Amino-2-methyl-5-(phosphooxymethyl)pyrimidine + 5'-Deoxyadenosine + L-Methionine + Formate + CO (R03472, EC 4.1.99.17). Catalysed by phosphomethylpyrimidine synthase: thiC (NATL1_20631).
Step 7: 4-Amino-2-methyl-5-(phosphooxymethyl)pyrimidine => 4-Amino-5-hydroxymethyl-2-methylpyrimidine diphosphate. Reaction R04509. No gene is listed for this step.
Step 8: 4-Amino-5-hydroxymethyl-2-methylpyrimidine diphosphate + 2-(2-Carboxy-4-methylthiazol-5-yl)ethyl phosphate => Thiamin monophosphate. 4-Amino-5-hydroxymethyl-2-methylpyrimidine diphosphate + 2-(2-Carboxy-4-methylthiazol-5-yl)ethyl phosphate <=> Thiamin monophosphate + Diphosphate + CO2 (R10712, EC 2.5.1.3). Catalysed by thiamine-phosphate pyrophosphorylase: thiE (NATL1_16941).
Step 9: Thiamin monophosphate => Thiamin diphosphate. ATP + Thiamin monophosphate <=> ADP + Thiamin diphosphate (R00617, EC 2.7.4.16). Catalysed by thiamine-monophosphate kinase: thiL (NATL1_00231).

## Pyridoxal phosphate biosynthesis, erythrose-4P => pyridoxal-P (module M00124, partly present)
Step 1: D-Erythrose 4-phosphate <=> 4-Phospho-D-erythronate. Reaction R01825. No gene is listed for this step.
Step 2: 4-Phospho-D-erythronate <=> 2-Oxo-3-hydroxy-4-phosphobutanoate. Reaction R04210. No gene is listed for this step.
Step 3: 2-Oxo-3-hydroxy-4-phosphobutanoate <=> O-Phospho-4-hydroxy-L-threonine. Reaction R05085. No gene is listed for this step.
Step 4: O-Phospho-4-hydroxy-L-threonine => 2-Amino-3-oxo-4-phosphonooxybutyrate. O-Phospho-4-hydroxy-L-threonine + NAD+ <=> 2-Amino-3-oxo-4-phosphonooxybutyrate + NADH + H+ (R05681, EC 1.1.1.262). Catalysed by 4-hydroxythreonine-4-phosphate dehydrogenase: pdxA (NATL1_00271).
Step 5: 2-Amino-3-oxo-4-phosphonooxybutyrate => 3-Amino-2-oxopropyl phosphate. 2-Amino-3-oxo-4-phosphonooxybutyrate <=> 3-Amino-2-oxopropyl phosphate + CO2 (R07406, EC 1.1.1.262). Catalysed by 4-hydroxythreonine-4-phosphate dehydrogenase: pdxA.
Step 6: 3-Amino-2-oxopropyl phosphate => Pyridoxine phosphate. 3-Amino-2-oxopropyl phosphate + 1-Deoxy-D-xylulose 5-phosphate <=> Pyridoxine phosphate + Orthophosphate + 2 H2O (R05838, EC 2.6.99.2). Catalysed by pyridoxine 5-phosphate synthase: pdxJ (NATL1_14741).
Step 7: Pyridoxine phosphate => Pyridoxal phosphate. Pyridoxine phosphate + Oxygen <=> Hydrogen peroxide + Pyridoxal phosphate (R00278, EC 1.4.3.5). Catalysed by pyridoxamine 5'-phosphate oxidase: NATL1_10301.

## C1-unit interconversion, prokaryotes (module M00140, partly present)
Step 1: Tetrahydrofolate => 5,10-Methylenetetrahydrofolate. 5,10-Methylenetetrahydrofolate + Glycine + H2O <=> Tetrahydrofolate + L-Serine (R00945, EC 2.1.2.1). Catalysed by glycine hydroxymethyltransferase: glyA (NATL1_03361).
Step 2: 5,10-Methylenetetrahydrofolate <=> 5,10-Methenyltetrahydrofolate. 5,10-Methylenetetrahydrofolate + NADP+ <=> 5,10-Methenyltetrahydrofolate + NADPH (R01220, EC 1.5.1.5). Catalysed by methylenetetrahydrofolate dehydrogenase (NADP+) / methenyltetrahydrofolate cyclohydrolase: folD (NATL1_15161).
Step 3: 5,10-Methenyltetrahydrofolate <=> 10-Formyltetrahydrofolate. 5,10-Methenyltetrahydrofolate + H2O <=> 10-Formyltetrahydrofolate + H+ (R01655, EC 3.5.4.9). Catalysed by methylenetetrahydrofolate dehydrogenase (NADP+) / methenyltetrahydrofolate cyclohydrolase: folD.
Step 4: 10-Formyltetrahydrofolate => Tetrahydrofolate. Reaction R00943. No gene is listed for this step.

## Pantothenate biosynthesis, valine/L-aspartate => pantothenate (module M00119, partly present)
Step 1: L-Valine <=> 3-Methyl-2-oxobutanoic acid. L-Valine + 2-Oxoglutarate <=> 3-Methyl-2-oxobutanoic acid + L-Glutamate (R01214, EC 2.6.1.42). Catalysed by branched-chain amino acid aminotransferase: ilvE (NATL1_10051), pabC (NATL1_21671).
Step 2: 3-Methyl-2-oxobutanoic acid => 2-Dehydropantoate. 5,10-Methylenetetrahydrofolate + 3-Methyl-2-oxobutanoic acid + H2O <=> Tetrahydrofolate + 2-Dehydropantoate (R01226, EC 2.1.2.11). Catalysed by 3-methyl-2-oxobutanoate hydroxymethyltransferase: panB (NATL1_17301).
Step 3: 2-Dehydropantoate => (R)-Pantoate. Reaction R02472. No gene is listed for this step.
Step 4: New starting compound: L-Aspartate => beta-Alanine. Reaction R00489. No gene is listed for this step.
Step 5: (R)-Pantoate + beta-Alanine => Pantothenate. ATP + (R)-Pantoate + beta-Alanine <=> AMP + Diphosphate + Pantothenate (R02473, EC 6.3.2.1). Catalysed by pantoate ligase / CMP/dCMP kinase: cmk (NATL1_20401).

## Further reactions
Chorismate <=> 4-Hydroxybenzoate. 4-Hydroxybenzoate + Pyruvate <=> Chorismate (R01302, EC 4.1.3.40). Catalysed by chorismate lyase: ubiC (NATL1_21461).
4-Hydroxybenzoate + all-trans-Polyprenyl diphosphate => 4-Hydroxy-3-polyprenylbenzoate. all-trans-Polyprenyl diphosphate + 4-Hydroxybenzoate <=> 4-Hydroxy-3-polyprenylbenzoate + Diphosphate (R05000, EC 2.5.1.39). Catalysed by 4-hydroxybenzoate polyprenyltransferase: ubiA (NATL1_05111).
4-Hydroxy-3-polyprenylbenzoate => 2-Polyprenylphenol. 2-Polyprenylphenol + CO2 <=> 4-Hydroxy-3-polyprenylbenzoate (R04985, EC 4.1.1.98). Catalysed by 4-hydroxy-3-polyprenylbenzoate decarboxylase: ubiD (NATL1_06711); flavin prenyltransferase: ubiX (NATL1_10431).
2-Polyprenyl-6-methoxyphenol => 2-Methoxy-6-all-trans-polyprenyl-1,4-benzoquinol. 2-Polyprenyl-6-methoxyphenol + Oxygen <=> 2-Methoxy-6-all-trans-polyprenyl-1,4-benzoquinol + H2O (R12658, EC 1.14.13.-). Catalysed by 2-octaprenyl-6-methoxyphenol hydroxylase: ubiH (NATL1_10591).
Coproporphyrin III => Fe-coproporphyrin III. Fe-coproporphyrin III + 2 H+ <=> Coproporphyrin III + Fe2+ (R11329, EC 4.99.1.9). Catalysed by protoporphyrin/coproporphyrin ferrochelatase: hemH.
D-Mannose 1-phosphate => GDP-mannose. GTP + D-Mannose 1-phosphate <=> Diphosphate + GDP-mannose (R00885, EC 2.7.7.13). Catalysed by mannose-1-phosphate guanylyltransferase: NATL1_02241.
7,8-Dihydroneopterin => 6-(Hydroxymethyl)-7,8-dihydropterin. 7,8-Dihydroneopterin <=> Glycolaldehyde + 6-(Hydroxymethyl)-7,8-dihydropterin (R03504, EC 4.1.2.25). Catalysed by 7,8-dihydroneopterin aldolase/epimerase/oxygenase: folB (NATL1_06471).
6-(Hydroxymethyl)-7,8-dihydropterin => Dihydropteroate. 6-(Hydroxymethyl)-7,8-dihydropterin + 4-Aminobenzoate <=> Dihydropteroate + H2O (R03066, EC 2.5.1.15). Catalysed by dihydropteroate synthase: folP (NATL1_10631).
6-Hydroxymethyl-7,8-dihydropterin diphosphate => Dihydropteroate. 6-Hydroxymethyl-7,8-dihydropterin diphosphate + 4-Aminobenzoate <=> Diphosphate + Dihydropteroate (R03067, EC 2.5.1.15). Catalysed by dihydropteroate synthase: folP.
Dihydropteroate => Dihydrofolate. ATP + Dihydropteroate + L-Glutamate <=> ADP + Orthophosphate + Dihydrofolate (R02237, EC 6.3.2.12, 6.3.2.17). Catalysed by dihydrofolate synthase / folylpolyglutamate synthase: folC (NATL1_17221).
D-Glucose 1-phosphate => UDP-glucose. UTP + D-Glucose 1-phosphate <=> Diphosphate + UDP-glucose (R00289, EC 2.7.7.9). Catalysed by UTP---glucose-1-phosphate uridylyltransferase: NATL1_02241.
UDP-glucose => UDP-glucuronate. UDP-glucose + H2O + 2 NAD+ <=> UDP-glucuronate + 2 NADH + 2 H+ (R00286, EC 1.1.1.22). Catalysed by UDPglucose 6-dehydrogenase: ugd (NATL1_06831).
(2R)-O-Phospho-3-sulfolactate => (2R)-3-Sulfolactate. (2R)-O-Phospho-3-sulfolactate + H2O <=> (2R)-3-Sulfolactate + Orthophosphate (R05789, EC 3.1.3.71). Catalysed by 2-phosphosulfolactate phosphatase: NATL1_06721.
3-Aminopropanal => beta-Alanine. 3-Aminopropanal + NAD+ + H2O <=> beta-Alanine + NADH + H+ (R00904, EC 1.2.1.3). Catalysed by aldehyde dehydrogenase (NAD+): NATL1_04241.
8-Amino-7-(carboxyamino)nonanoate => Dethiobiotin. 8-Amino-7-(carboxyamino)nonanoate + ATP <=> Dethiobiotin + ADP + Orthophosphate (R12934, EC 6.3.3.3). Catalysed by dethiobiotin synthetase: bioD.
gamma-L-Glutamyl-L-cysteine => Glutathione. ATP + gamma-L-Glutamyl-L-cysteine + Glycine <=> ADP + Orthophosphate + Glutathione (R00497, EC 6.3.2.3). Catalysed by glutathione synthase: gshB (NATL1_02531).
2-Methyl-6-solanyl-1,4-benzoquinol => Plastoquinol-9. S-Adenosyl-L-methionine + 2-Methyl-6-solanyl-1,4-benzoquinol <=> S-Adenosyl-L-homocysteine + Plastoquinol-9 (R10709, EC 2.1.1.295). Catalysed by MPBQ/MSBQ methyltransferase: NATL1_19461.
Chorismate => 4-Amino-4-deoxychorismate. Chorismate + L-Glutamine <=> 4-Amino-4-deoxychorismate + L-Glutamate (R01716, EC 2.6.1.85). Catalysed by para-aminobenzoate synthetase component II: pabA (NATL1_02601); para-aminobenzoate synthetase component I: NATL1_21661.
2-Methyl-6-phytylquinol => 2,3-Dimethyl-5-phytylquinol. 2-Methyl-6-phytylquinol + S-Adenosyl-L-methionine <=> 2,3-Dimethyl-5-phytylquinol + S-Adenosyl-L-homocysteine (R07501, EC 2.1.1.295). Catalysed by MPBQ/MSBQ methyltransferase: NATL1_19461.
Heme => Heme O. Heme + H2O + trans,trans-Farnesyl diphosphate <=> Heme O + Diphosphate (R07411, EC 2.5.1.141). Catalysed by heme o synthase: cyoE (NATL1_05021).
Heme O => Heme A. Heme O + H2O + 2 Acceptor <=> Heme A + 2 Reduced acceptor (R07412, EC 1.17.99.9). Catalysed by heme a synthase: ctaA (NATL1_05011).
GTP => 7,8-Dihydroneopterin 3'-triphosphate. GTP + H2O <=> 7,8-Dihydroneopterin 3'-triphosphate + Formate (R00424, EC 3.5.4.16). Catalysed by GTP cyclohydrolase IA: folE (NATL1_18971).
7,8-Dihydroneopterin 3'-triphosphate => 6-Pyruvoyltetrahydropterin. 7,8-Dihydroneopterin 3'-triphosphate <=> 6-Pyruvoyltetrahydropterin + Triphosphate (R04286, EC 4.2.3.12). Catalysed by 6-pyruvoyltetrahydropterin/6-carboxytetrahydropterin synthase: NATL1_01781, NATL1_06351.
4-Methyl-5-(2-phosphooxyethyl)thiazole + 4-Amino-5-hydroxymethyl-2-methylpyrimidine diphosphate => Thiamin monophosphate. 4-Amino-5-hydroxymethyl-2-methylpyrimidine diphosphate + 4-Methyl-5-(2-phosphooxyethyl)thiazole <=> Diphosphate + Thiamin monophosphate (R03223, EC 2.5.1.3). Catalysed by thiamine-phosphate pyrophosphorylase: thiE.
NAD+ => NADP+. ATP + NAD+ <=> ADP + NADP+ (R00104, EC 2.7.1.23). Catalysed by NAD+ kinase: NATL1_02291, NATL1_16881.
Tetrahydrofolate <=> THF-L-glutamate. ATP + Tetrahydrofolate + L-Glutamate <=> ADP + Orthophosphate + THF-L-glutamate (R00942, EC 6.3.2.17). Catalysed by dihydrofolate synthase / folylpolyglutamate synthase: folC.
UDP-glucuronate <=> UDP-D-galacturonate (R01385, EC 5.1.3.6). Catalysed by UDP-glucuronate 4-epimerase: NATL1_03951.
Enzyme N6-(dihydrolipoyl)lysine <=> Enzyme N6-(lipoyl)lysine. Enzyme N6-(dihydrolipoyl)lysine + NAD+ <=> Enzyme N6-(lipoyl)lysine + NADH + H+ (R07618, EC 1.8.1.4). Catalysed by dihydrolipoyl dehydrogenase: lpd (NATL1_17171).
L-Methionine => S-Adenosyl-L-methionine. Orthophosphate + Diphosphate + S-Adenosyl-L-methionine <=> ATP + L-Methionine + H2O (R00177, EC 2.5.1.6). Catalysed by S-adenosylmethionine synthetase: metK (NATL1_04001).
Cob(I)alamin => Cobamide coenzyme. ATP + Cob(I)alamin <=> Triphosphate + Cobamide coenzyme (R01492, EC 2.5.1.17). Catalysed by cob(I)alamin adenosyltransferase: NATL1_03231; cob(I)alamin adenosyltransferase: cobO, NATL1_20161.
L-Cysteine => [Enzyme]-S-sulfanylcysteine. [Enzyme]-cysteine + L-Cysteine <=> [Enzyme]-S-sulfanylcysteine + L-Alanine (R07460, EC 2.8.1.7). Catalysed by cysteine desulfurase: NATL1_02451, NATL1_09961.
Octanoic acid => [Lipoyl-carrier protein E2]-N6-octanoyl-L-lysine. ATP + Octanoic acid + Lipoyl-carrier protein E2 <=> [Lipoyl-carrier protein E2]-N6-octanoyl-L-lysine + AMP + Diphosphate (R12429, EC 6.3.1.20). Catalysed by lipoate---protein ligase: lplA (NATL1_05941).
THF-polyglutamate <=> THF-polyglutamate. ATP + THF-polyglutamate(n) + L-Glutamate <=> ADP + Orthophosphate + THF-polyglutamate(n+1) (R04241, EC 6.3.2.17). Catalysed by dihydrofolate synthase / folylpolyglutamate synthase: folC.

## Other genes on the map
folK (NATL1_03671): possible 2-amino-4-hydroxy-6-hydroxymethyldihydropteridine pyrophosphokinase [K00950; EC 2.7.6.3]

## Modules complete in this genome
Adenine ribonucleotide biosynthesis, IMP => ADP,ATP (M00049)
Pyrimidine ribonucleotide biosynthesis, UMP => UDP/UTP,CDP/CTP (M00052)
NAD biosynthesis, aspartate => quinolinate => NAD (M00115)
Coenzyme A biosynthesis, pantothenate => CoA (M00120)
Heme biosynthesis, plants and bacteria, glutamate => heme (M00121)
Biotin biosynthesis, pimeloyl-ACP/CoA => biotin (M00123)
Pimeloyl-ACP biosynthesis, BioC-BioH pathway, malonyl-ACP => pimeloyl-ACP (M00572)
Lipoic acid biosynthesis, plants and bacteria, octanoyl-ACP => dihydrolipoyl-E2/H (M00881)
